Inorganic Ion Transport and Metabolism in an organism or community that the file does not name
Subsystem of lane122s000604_bin.1.o (franciscozorrilla/soil_auxo), a genome-scale metabolic model of an organism or community that the file does not name. It holds 16 reactions and 13 genes.
The model file names no subsystems; reactions are grouped by the subsystem or pathway that their identifiers have in BiGG, VMH, KEGG or MetaCyc, so a group may be only a fragment of its pathway.

reaction | equation | compartment | EC | gene rule | PMID
CLt3_2pp: Chloride transport out via proton antiport (2:1) (periplasm) | 2 Chloride [cytosol] + H+ [periplasm] => 2 Chloride [periplasm] + H+ [cytosol] | several | - | k141_39115_flag_1_multi_1_0000_len_1528_1 | -
FEROpp: Ferroxidase | 4 Fe2+ + 4 H+ + O2 => 4 Iron (Fe3+) + 2 H2O | periplasm | 1.16.3.1 | - | -
H2SO: Hydrogen sulfide oxidation | Hydrogen sulfide + 2 O2 => 2 H+ + Sulfate | cytosol | - | none (spontaneous) | -
Kt2pp: Potassium transport in via proton symport (periplasm) | H+ [periplasm] + Potassium [periplasm] => H+ [cytosol] + Potassium [cytosol] | several | - | k141_268610_flag_1_multi_1_0000_len_2087_3 or k141_432425_flag_1_multi_2_0000_len_1973_2 | -
MG2uabcpp: Magnesium (Mg+2) ABC transporter (ubtake, periplasm) | ATP [cytosol] + H2O [cytosol] + Magnesium [periplasm] => ADP [cytosol] + H+ [cytosol] + Magnesium [cytosol] + Phosphate [cytosol] | several | 3.6.3.2 | k141_381183_flag_1_multi_2_0000_len_1880_1 | -
MNabc_1: Manganese Mn2 transport via ABC system periplasm | ATP [cytosol] + H2O [cytosol] + Manganese [periplasm] => ADP [cytosol] + H+ [cytosol] + Manganese [cytosol] + Phosphate [cytosol] | several | 3.6.3.35 | k141_156816_flag_1_multi_2_0000_len_1686_2 | -
NAt3_2pp: Sodium proton antiporter (H:NA is 2) (periplasm) | 2 H+ [periplasm] + Sodium [cytosol] => 2 H+ [cytosol] + Sodium [periplasm] | several | - | k141_101328_flag_1_multi_2_0000_len_1678_2 or k141_46917_flag_1_multi_2_0000_len_2177_2 or k141_48093_flag_1_multi_1_8483_len_2118_3 | -
NH4tpp: Ammonia reversible transport (periplasm) | Ammonium [periplasm] <=> Ammonium [cytosol] | several | - | none (spontaneous) | -
O2tpp: O2 transport via diffusion (periplasm) | O2 [periplasm] <=> O2 [cytosol] | several | - | none (spontaneous) | -
PIt2rpp: Phosphate reversible transport via symport (periplasm) | H+ [periplasm] + Phosphate [periplasm] => H+ [cytosol] + Phosphate [cytosol] | several | - | k141_390628_flag_1_multi_3_0000_len_3146_1 | -
PIuabcpp: Phosphate transport via ABC system (uptake, periplasm) | ATP [cytosol] + H2O [cytosol] + Phosphate [periplasm] => ADP [cytosol] + H+ [cytosol] + 2 Phosphate [cytosol] | several | 3.6.3.27 | k141_182659_flag_1_multi_3_0000_len_2532_3 | -
SALCHS4FEabcpp: Salmochelin S4 Fe III transport via ABC system periplasm | ATP [cytosol] + H2O [cytosol] + Salmochelin-S4-Fe-III [periplasm] => ADP [cytosol] + H+ [cytosol] + Phosphate [cytosol] + Salmochelin-S4-Fe-III [cytosol] | several | - | k141_234186_flag_1_multi_2_0000_len_2600_4 | -
SALCHS4FER1: Salmochelin S4 Fe III reduction Fe III unloading | FADH2 + 2 Salmochelin-S4-Fe-III => FAD + 2 Fe2+ + 4 H+ + 2 Salmochelin-S4 | cytosol | - | - | -
SALCHS4tex: Salmochelin S4 transport secretion periplasm | H+ [periplasm] + Salmochelin-S4 [periplasm] => H+ [cytosol] + Salmochelin-S4 [extracellular space] | several | - | - | -
NI2t3pp: Nickle (Ni+2) transport out via proton antiport (periplasm) | H+ [periplasm] + Nickel [cytosol] => H+ [cytosol] + Nickel [periplasm] | several | - | - | -
NI2uabcpp: Nickel transport via ABC system (uptake, periplasm) | ATP [cytosol] + H2O [cytosol] + Nickel [periplasm] => ADP [cytosol] + H+ [cytosol] + Nickel [cytosol] + Phosphate [cytosol] | several | 3.6.3.24 | k141_181608_flag_1_multi_2_0000_len_1612_2 and k141_181608_flag_1_multi_2_0000_len_1612_3 | -